A KEGG organism pathway
Organism: Sphingobium sp. AntQ-1 (Prokaryotes > Bacteria > Alphaproteobacteria > Sphingobium)
Genes are placed on KEGG's reference pathway by orthology. The organism may not use every step.
Only part of this genome's gene assignments is listed here.

## Reaction sequence 1
1) L-Glutamate => gamma-L-Glutamyl-L-cysteine. ATP + L-Glutamate + L-Cysteine <=> ADP + Orthophosphate + gamma-L-Glutamyl-L-cysteine (R00894, EC 6.3.2.2). Catalysed by glutamate---cysteine ligase: egtA (sphantq_02216).
2) gamma-L-Glutamyl-L-cysteine => Glutathione. ATP + gamma-L-Glutamyl-L-cysteine + Glycine <=> ADP + Orthophosphate + Glutathione (R00497, EC 6.3.2.3). Catalysed by glutathione synthase: gshB (sphantq_01273).

## Further reactions
* 5-Oxoproline => L-Glutamate. ATP + 5-Oxoproline + 2 H2O <=> ADP + Orthophosphate + L-Glutamate (R00251, EC 3.5.2.9). Catalysed by 5-oxoprolinase (ATP-hydrolysing): sphantq_02259.
* NADPH + Glutathione disulfide => NADP+ + Glutathione. 2 Glutathione + NADP+ <=> Glutathione disulfide + NADPH + H+ (R00115, EC 1.8.1.7). Catalysed by glutathione reductase (NADPH): garB (sphantq_00060).
* Glutathione => Glutathione disulfide. Hydrogen peroxide + 2 Glutathione <=> Glutathione disulfide + 2 H2O (R00274, EC 1.11.1.9). Catalysed by glutathione peroxidase: btuE (sphantq_03062), gpx1 (sphantq_04786).
* Glutathione => Cys-Gly + L-Glutamate. Glutathione + H2O <=> Cys-Gly + L-Glutamate (R00494, EC 3.4.19.13). Catalysed by gamma-glutamyltranspeptidase / glutathione hydrolase: ggt (sphantq_01664).
* Cys-Gly => Glycine + L-Cysteine. Cys-Gly + H2O <=> L-Cysteine + Glycine (R00899, EC 3.4.11.1, 3.4.11.2). Catalysed by leucyl aminopeptidase: pepA_1 (sphantq_02776), pepA_2 (sphantq_03192); aminopeptidase N: pepN (sphantq_02052).
* Glutathione + L-Amino acid => (5-L-Glutamyl)-L-amino acid + Cys-Gly. Glutathione + L-Amino acid <=> Cys-Gly + (5-L-Glutamyl)-L-amino acid (R01262, EC 2.3.2.2). Catalysed by gamma-glutamyltranspeptidase / glutathione hydrolase: ggt.
* RX + Glutathione => R-S-Glutathione. RX + Glutathione <=> Halide + R-S-Glutathione (R03522, EC 2.5.1.18). Catalysed by glutathione S-transferase: gstB_1 (sphantq_03174), ligF_1 (sphantq_04029).
* R-S-Glutathione => R-S-Cysteinylglycine + L-Glutamate. R-S-Glutathione + H2O <=> R-S-Cysteinylglycine + L-Glutamate (R03916, EC 2.3.2.2). Catalysed by gamma-glutamyltranspeptidase / glutathione hydrolase: ggt.
* R-S-Cysteinylglycine => S-Substituted L-cysteine + Glycine. R-S-Cysteinylglycine + H2O <=> S-Substituted L-cysteine + Glycine (R04951, EC 3.4.11.1, 3.4.11.2). Catalysed by leucyl aminopeptidase: pepA_1, pepA_2; aminopeptidase N: pepN.
* NADP+ => NADPH. Isocitrate + NADP+ <=> 2-Oxoglutarate + CO2 + NADPH + H+ (R00267, EC 1.1.1.42). Catalysed by isocitrate dehydrogenase: icd (sphantq_00924).
* NADP+ => NADPH. beta-D-Glucose 6-phosphate + NADP+ <=> D-Glucono-1,5-lactone 6-phosphate + NADPH + H+ (R02736, EC 1.1.1.363, 1.1.1.49). Catalysed by glucose-6-phosphate 1-dehydrogenase: zwf_1 (sphantq_03069), zwf_2 (sphantq_04188).
* L-Ornithine => Putrescine. L-Ornithine <=> Putrescine + CO2 (R00670, EC 4.1.1.17). Catalysed by ornithine decarboxylase: ldc (sphantq_00080).
* Putrescine => Spermidine. S-Adenosylmethioninamine + Putrescine <=> 5'-Methylthioadenosine + Spermidine (R01920, EC 2.5.1.16). Catalysed by spermidine synthase: speE_1 (sphantq_00641), speE_2 (sphantq_00644), speE_3 (sphantq_00646).
* Cadaverine => Aminopropylcadaverine. S-Adenosylmethioninamine + Cadaverine <=> 5'-Methylthioadenosine + Aminopropylcadaverine (R08359, EC 2.5.1.16). Catalysed by spermidine synthase: speE_1, speE_2, speE_3.

Name of this pathway: Glutathione metabolism - Sphingobium sp. AntQ-1
KEGG pathway spag00480
Class: Metabolism > Metabolism of other amino acids

## Modules complete in this genome
* Glutathione biosynthesis, glutamate => glutathione (M00118)
